A. rectalis H1 (complicatedZ/CGP): Valine, leucine and isoleucine biosynthesis
Organism: an organism or community that the file does not name
10 reactions and 12 genes.
The model file names no subsystems; reactions are grouped by the subsystem or pathway that their identifiers have in BiGG, VMH, KEGG or MetaCyc, so a group may be only a fragment of its pathway.

1. acetyl-CoA:3-methyl-2-oxobutanoate C-acetyltransferase (thioester-hydrolysing, carboxymethyl-forming), EC 2.3.3.13, 4.1.3.12
   H2O + Acetyl-CoA + 3-Methyl-2-oxobutanoate => CoA + H+ + 2-Isopropylmalate  (cytosol)
   Genes: GPLKCEIE_00480 or GPLKCEIE_02560

2. 2-Isopropylmalate hydro-lyase, EC 4.2.1.33
   2-Isopropylmalate <=> H2O + 2-Isopropylmaleate  (cytosol)
   Genes: GPLKCEIE_02285 or (GPLKCEIE_02285 and GPLKCEIE_02286) or GPLKCEIE_02286

3. 3-Isopropylmalate hydro-lyase, EC 4.2.1.33
   3-Isopropylmalate <=> H2O + 2-Isopropylmaleate  (cytosol)
   Genes: GPLKCEIE_02285 or (GPLKCEIE_02285 and GPLKCEIE_02286) or GPLKCEIE_02286

4. (R)-2,3-Dihydroxy-3-methylpentanoate:NADP+ oxidoreductase (isomerizing), EC 1.1.1.86
   NADP + 2,3-Dihydroxy-3-methylvalerate <=> NADPH + H+ + (R)-3-Hydroxy-3-methyl-2-oxopentanoate  (cytosol)
   Genes: GPLKCEIE_02290

5. 3-Isopropylmalate:NAD+ oxidoreductase, EC 1.1.1.85
   NAD + 3-Isopropylmalate <=> NADH + H+ + 2-isopropyl-3-oxosuccinate  (cytosol)
   Genes: GPLKCEIE_02154

6. 2-Oxo-4-methyl-3-carboxypentanoate decarboxylation
   H+ + 2-isopropyl-3-oxosuccinate => CO2 + 4MOP  (cytosol)

7. (R)-2,3-Dihydroxy-3-methylpentanoate hydro-lyase, EC 4.2.1.9
   2,3-Dihydroxy-3-methylvalerate => H2O + 3MOP  (cytosol)
   Genes: GPLKCEIE_02153

8. (2R,3S)-3-methylmalate:NAD+ oxidoreductase, EC 1.1.1.85
   NADH + CO2 + 2-Oxobutyrate <=> NAD + D-erythro-3-Methylmalate  (cytosol)
   Genes: GPLKCEIE_02154

9. (R)-2,3-Dihydroxy-3-methylbutanoate:NADP+ oxidoreductase (isomerizing), EC 1.1.1.86
   NADP + 2,3-Dihydroxy-isovalerate <=> NADPH + H+ + 2-Oxo-3-hydroxyisovalerate  (cytosol)
   Genes: GPLKCEIE_02290

10. pyruvate:2-oxobutanoate acetaldehydetransferase (decarboxylating), EC 2.2.1.6
   Pyruvate + H+ + 2-Oxobutyrate => CO2 + 2-Aceto-2-hydroxybutanoate  (cytosol)
   Genes: GPLKCEIE_02291 or GPLKCEIE_01372 or GPLKCEIE_01884 or GPLKCEIE_02152 or GPLKCEIE_01371

Genes: GPLKCEIE_00480, GPLKCEIE_02560, GPLKCEIE_02290, GPLKCEIE_02285, GPLKCEIE_02286, GPLKCEIE_02154, GPLKCEIE_02153, GPLKCEIE_02291, GPLKCEIE_01372, GPLKCEIE_01884, GPLKCEIE_02152, GPLKCEIE_01371